One subsystem of Path2Models BMID000000140847, a genome-scale metabolic model of Chlamydophila felis (strain Fe/C-56): 14 reactions and 10 genes.
The model assigns no subsystems; reactions are grouped by the KEGG pathway of their KEGG reaction, so a group may be only a fragment of its pathway. Arrows are two-way because the pipeline did not curate directions.

1. R07600, EC 1.2.4.4
   H(+) + [Dihydrolipoyllysine-residue (2-methylpropanoyl)transferase] S-(2-methylpropanoyl)dihydrolipoyllysine + Thiamine diphosphate ⇌ 2-Methyl-1-hydroxypropyl-TPP + Enzyme N6-(lipoyl)lysine  (intracellular)
   Genes: CF0679

2. R07599, EC 1.2.4.4
   2 H(+) + 3-methyl-2-oxobutanoate + Thiamine diphosphate ⇌ CO(2) + 2-Methyl-1-hydroxypropyl-TPP  (intracellular)
   Genes: CF0679

3. R07603, EC 1.2.4.4
   2 H(+) + (S)-3-methyl-2-oxovalerate + Thiamine diphosphate ⇌ CO(2) + 2-Methyl-1-hydroxybutyl-TPP  (intracellular)
   Genes: CF0679 or CF0081

4. R07604, EC 1.2.4.4
   H(+) + [Dihydrolipoyllysine-residue (2-methylpropanoyl)transferase] S-(2-methylbutanoyl)dihydrolipoyllysine + Thiamine diphosphate ⇌ 2-Methyl-1-hydroxybutyl-TPP + Enzyme N6-(lipoyl)lysine  (intracellular)
   Genes: CF0679 or CF0081

5. enzyme N6-(dihydrolipoyl)lysine:NAD+ oxidoreductase, EC 1.8.1.4
   H(+) + NADH(2-) + Enzyme N6-(lipoyl)lysine ⇌ dihydrolipoylprotein + NAD(+)  (intracellular)
   Genes: CF0081 or CF0586 or CF0587 or CF0789 or CF0679 or CF0529 or CF0530 or CF0531

6. (S)-2-methylbutanoyl-CoA:enzyme N6-(dihydrolipoyl)lysine S-(2-methylbutanoyl)transferase, EC 2.3.1.168
   dihydrolipoylprotein + 2-methylbutanoyl-CoA ⇌ CoA + [Dihydrolipoyllysine-residue (2-methylpropanoyl)transferase] S-(2-methylbutanoyl)dihydrolipoyllysine  (intracellular)
   Genes: CF0081 or CF0679

7. (3R)-beta-leucine:NAD+ oxidoreductase(deaminating), EC 1.4.1.9
   H2O + (3R)-beta-leucine zwitterion + NAD(+) ⇌ H(+) + NADH(2-) + NH4(+) + 3-oxo-4-methylpentanoate  (intracellular)
   Genes: CF0166

8. L-leucine:NAD+ oxidoreductase (deaminating), EC 1.4.1.9
   H(+) + NADH(2-) + NH4(+) + 4-methyl-2-oxopentanoate ⇌ L-leucine zwitterion + H2O + NAD(+)  (intracellular)
   Genes: CF0166 or MetaCyc_GJCG_174_MONOMER

9. L-Leucine:2-oxoglutarate aminotransferase, EC 2.6.1.42, 2.6.1.6, 2.6.1.67
   4-methyl-2-oxopentanoate + L-glutamate ⇌ L-leucine zwitterion + 2-oxoglutarate  (intracellular)
   Genes: CF0166

10. L-Valine:2-oxoglutarate aminotransferase, EC 2.6.1.42, 2.6.1.6
   3-methyl-2-oxobutanoate + L-glutamate ⇌ L-valine zwitterion + 2-oxoglutarate  (intracellular)
   Genes: CF0166

11. L-Isoleucine:2-oxoglutarate aminotransferase, EC 2.6.1.42, 2.6.1.67
   2-oxoglutarate + L-isoleucine zwitterion ⇌ (S)-3-methyl-2-oxovalerate + L-glutamate  (intracellular)
   Genes: CF0166

12. L-Valine:NAD+ oxidoreductase(deaminating), EC 1.4.1.23, 1.4.1.9
   H(+) + NADH(2-) + NH4(+) + 3-methyl-2-oxobutanoate ⇌ L-valine zwitterion + H2O + NAD(+)  (intracellular)
   Genes: CF0166

13. R07602, EC 1.2.4.4
   H(+) + [Dihydrolipoyllysine-residue (2-methylpropanoyl)transferase] S-(3-methylbutanoyl)dihydrolipoyllysine + Thiamine diphosphate ⇌ 3-Methyl-1-hydroxybutyl-TPP + Enzyme N6-(lipoyl)lysine  (intracellular)
   Genes: CF0679

14. R07601, EC 1.2.4.4
   2 H(+) + 4-methyl-2-oxopentanoate + Thiamine diphosphate ⇌ CO(2) + 3-Methyl-1-hydroxybutyl-TPP  (intracellular)
   Genes: CF0679

Genes: CF0081, CF0586, CF0587, CF0789, CF0679, CF0529, CF0530, CF0531, CF0166, MetaCyc_GJCG_174_MONOMER

Subsystem: Valine, leucine and isoleucine degradation